One subsystem of Path2Models BMID000000142034, a genome-scale metabolic model of Pseudomonas putida (strain W619): 33 reactions and 52 genes.
The model assigns no subsystems; reactions are grouped by the KEGG pathway of their KEGG reaction, so a group may be only a fragment of its pathway. Arrows are two-way because the pipeline did not curate directions.

1. L-serine hydro-lyase [adding 1-C-(indol-3-yl)glycerol 3-phosphate; L-tryptophan and glyceraldehyde-3-phosphate-forming], EC 4.2.1.20
   H2O + D-glyceraldehyde 3-phosphate + L-tryptophan zwitterion ⇌ L-serine + (1S,2R)-1-C-(indol-3-yl)glycerol 3-phosphate(2-)  (intracellular)
   Genes: PputW619_0100 or PputW619_0101 or MetaCyc_GHHJ_101_MONOMER or MetaCyc_GHHJ_100_MONOMER

2. (1S,2R)-1-C-(indol-3-yl)glycerol 3-phosphate D-glyceraldehyde-3-phosphate-lyase, EC 4.1.2.8, 4.2.1.20
   indole + D-glyceraldehyde 3-phosphate ⇌ (1S,2R)-1-C-(indol-3-yl)glycerol 3-phosphate(2-)  (intracellular)
   Genes: PputW619_0100 or MetaCyc_GHHJ_101_MONOMER or MetaCyc_GHHJ_100_MONOMER

3. 1-(2-Carboxyphenylamino)-1-deoxy-D-ribulose-5-phosphate carboxy-lyase(cyclizing), EC 4.1.1.48
   H(+) + 1-(2-carboxylatophenylamino)-1-deoxy-D-ribulose 5-phosphate(3-) ⇌ CO(2) + H2O + (1S,2R)-1-C-(indol-3-yl)glycerol 3-phosphate(2-)  (intracellular)
   Genes: PputW619_4781 or MetaCyc_GHHJ_4863_MONOMER

4. prephenate hydro-lyase (decarboxylating; phenylpyruvate-forming), EC 1.3.1.12, 4.2.1.51, 4.2.1.91
   H(+) + prephenate ⇌ CO(2) + H2O + keto-phenylpyruvate  (intracellular)
   Genes: PputW619_1376 or MetaCyc_GHHJ_1397_MONOMER

5. L-arogenate hydro-lyase (decarboxylating; L-phenylalanine-forming), EC 4.2.1.51, 4.2.1.91
   H(+) + L-arogenate(1-) ⇌ CO(2) + H2O + L-phenylalanine  (intracellular)
   Genes: PputW619_1376

6. Prephenate:NAD+ oxidoreductase(decarboxylating), EC 1.3.1.12, 1.3.1.43, 1.3.1.52
   prephenate + NAD(+) ⇌ NADH(2-) + CO(2) + 3-(4-hydroxyphenyl)pyruvate  (intracellular)
   Genes: MetaCyc_GHHJ_1398_MONOMER

7. L-tyrosine:2-oxoglutarate aminotransferase, EC 2.6.1.1, 2.6.1.5, 2.6.1.57, 2.6.1.9
   2-oxoglutarate + L-tyrosine zwitterion ⇌ 3-(4-hydroxyphenyl)pyruvate + L-glutamate  (intracellular)
   Genes: PputW619_4248 or PputW619_1538 or PputW619_2805 or MetaCyc_GHHJ_2849_MONOMER

8. L-Tyrosine:oxygen oxidoreductase (deaminating), EC 1.4.3.2
   H(+) + H2O + dioxygen + L-tyrosine zwitterion ⇌ H(+) + NH4(+) + 3-(4-hydroxyphenyl)pyruvate + hydrogen peroxide  (intracellular)
   Genes: PputW619_1538 or PputW619_2805 or PputW619_4248

9. L-tyrosine:pyruvate aminotransferase, EC 2.6.1.58
   pyruvate + L-tyrosine zwitterion ⇌ 3-(4-hydroxyphenyl)pyruvate + L-alanine zwitterion  (intracellular)
   Genes: PputW619_1538 or PputW619_2805 or PputW619_4248

10. L-phenylalanine:pyruvate aminotransferase, EC 2.6.1.58
   pyruvate + L-phenylalanine ⇌ keto-phenylpyruvate + L-alanine zwitterion  (intracellular)
   Genes: PputW619_1538 or PputW619_2805 or PputW619_4248

11. L-Phenylalanine:2-oxoglutarate aminotransferase, EC 2.6.1.1, 2.6.1.24, 2.6.1.42, 2.6.1.5, 2.6.1.57, 2.6.1.58, 2.6.1.60, 2.6.1.7, 2.6.1.9
   2-oxoglutarate + L-phenylalanine ⇌ keto-phenylpyruvate + L-glutamate  (intracellular)
   Genes: PputW619_1538 or PputW619_2805 or PputW619_4248 or MetaCyc_GHHJ_1566_MONOMER or MetaCyc_GHHJ_2849_MONOMER

12. Chorismate pyruvate-lyase (amino-accepting), EC 4.1.3.27
   H(+) + anthranilate + pyruvate + L-glutamate ⇌ chorismate(2-) + L-glutamine zwitterion  (intracellular)
   Genes: PputW619_4783 or PputW619_4785 or MetaCyc_GHHJ_157_MONOMER or MetaCyc_GHHJ_4867_MONOMER

13. 5-O-(1-Carboxyvinyl)-3-phosphoshikimate phosphate-lyase (chorismate-forming), EC 4.2.3.5
   chorismate(2-) + phosphate ⇌ 5-O-(1-carboxylatovinyl)-3-phosphonatoshikimate  (intracellular)
   Genes: PputW619_1438 or MetaCyc_GHHJ_1459_MONOMER

14. Phosphoenolpyruvate:3-phosphoshikimate 5-O-(1-carboxyvinyl)-transferase, EC 2.5.1.19
   3-phosphoshikimate + phosphoenolpyruvate ⇌ 5-O-(1-carboxylatovinyl)-3-phosphonatoshikimate + phosphate  (intracellular)
   Genes: PputW619_1377 or MetaCyc_GHHJ_1398_MONOMER

15. chorismate pyruvate-lyase (amino-accepting; anthranilate-forming), EC 4.1.3.27
   H(+) + anthranilate + H2O + pyruvate ⇌ NH4(+) + chorismate(2-)  (intracellular)
   Genes: PputW619_4783 or PputW619_4785

16. Chorismate pyruvatemutase, EC 5.4.99.5
   chorismate(2-) ⇌ prephenate  (intracellular)
   Genes: PputW619_1376 or MetaCyc_GHHJ_1397_MONOMER

17. L-arogenate:2-oxoglutarate aminotransferase, EC 2.6.1.57, 2.6.1.78
   oxaloacetate + L-arogenate(1-) ⇌ L-aspartate(1-) + prephenate  (intracellular)
   Genes: PputW619_1538 or PputW619_2805

18. L-arogenate:2-oxoglutarate aminotransferase, EC 2.6.1.79
   2-oxoglutarate + L-arogenate(1-) ⇌ prephenate + L-glutamate  (intracellular)
   Genes: PputW619_1538 or PputW619_2805

19. L-phenylalanine:NAD+ oxidoreductase (deaminating), EC 1.4.1.20, 1.4.1.9
   H2O + NAD(+) + L-phenylalanine ⇌ H(+) + NADH(2-) + NH4(+) + keto-phenylpyruvate  (intracellular)
   Genes: PputW619_1538 or PputW619_2805 or PputW619_4248

20. shikimate:NAD+ 3-oxidoreductase, EC 1.1.1.-, 1.1.1.25, 1.1.1.282
   H(+) + NADH(2-) + 3-Dehydroshikimate ⇌ shikimate + NAD(+)  (intracellular)
   Genes: PputW619_0093 or PputW619_1912 or PputW619_2099 or PputW619_2153 or PputW619_2956

21. ATP:shikimate 3-phosphotransferase, EC 2.7.1.71
   H(+) + 3-phosphoshikimate + ADP ⇌ ATP + shikimate  (intracellular)
   Genes: PputW619_0387 or MetaCyc_GHHJ_388_MONOMER

22. Shikimate:NADP+ 3-oxidoreductase, EC 1.1.1.25, 1.1.1.282
   H(+) + NADPH + 3-Dehydroshikimate ⇌ NADP(+) + shikimate  (intracellular)
   Genes: PputW619_0093 or PputW619_1912 or PputW619_2099 or PputW619_2153 or PputW619_2956 or MetaCyc_GHHJ_2199_MONOMER or MetaCyc_GHHJ_93_MONOMER or MetaCyc_GHHJ_1956_MONOMER or MetaCyc_GHHJ_2145_MONOMER

23. Shikimate:pyrroloquinoline-quinone 3-oxidoreductase, EC 1.1.5.8, 1.1.99.25
   3-Dehydroshikimate + pyrroloquinoline quinol(3-) ⇌ pyrroloquinoline quinone + shikimate  (intracellular)
   Genes: PputW619_2956 or PputW619_0093 or PputW619_1912 or PputW619_2099 or PputW619_2153

24. Quinate:pyrroloquinoline-quinone 3-oxidoreductase, EC 1.1.5.8, 1.1.99.25
   (-)-quinate + pyrroloquinoline quinone ⇌ (-)-3-dehydroquinate + pyrroloquinoline quinol(3-)  (intracellular)
   Genes: PputW619_2956

25. 3-Dehydroquinate hydro-lyase, EC 4.2.1.10
   H2O + 3-Dehydroshikimate ⇌ (-)-3-dehydroquinate  (intracellular)
   Genes: PputW619_1913 or PputW619_4605 or MetaCyc_GHHJ_1957_MONOMER or MetaCyc_GHHJ_4679_MONOMER

26. 2-Dehydro-3-deoxy-D-arabino-heptonate 7-phosphate phosphate-lyase (cyclyzing), EC 4.2.3.4, 4.6.1.3
   (-)-3-dehydroquinate + phosphate ⇌ 7-phospho-2-dehydro-3-deoxy-D-arabino-heptonate  (intracellular)
   Genes: PputW619_0388 or MetaCyc_GHHJ_389_MONOMER

27. Phosphoenolpyruvate:D-erythrose-4-phosphate C-(1-carboxyvinyl)transferase (phosphate hydrolysing, 2-carboxy-2-oxoethyl-forming), EC 2.5.1.54, 4.1.2.15
   H2O + D-erythrose 4-phosphate(2-) + phosphoenolpyruvate ⇌ 7-phospho-2-dehydro-3-deoxy-D-arabino-heptonate + phosphate  (intracellular)
   Genes: PputW619_1475 or PputW619_1765 or PputW619_2711 or MetaCyc_GHHJ_1497_MONOMER or MetaCyc_GHHJ_1808_MONOMER or MetaCyc_GHHJ_2755_MONOMER

28. L-Phenylalanine:oxygen oxidoreductase (deaminating), EC 1.4.3.2
   H2O + dioxygen + L-phenylalanine ⇌ NH4(+) + keto-phenylpyruvate + hydrogen peroxide  (intracellular)
   Genes: PputW619_1538 or PputW619_2805 or PputW619_4248

29. L-Phenylalanine,tetrahydrobiopterin:oxygen oxidoreductase (4-hydroxylating), EC 1.14.16.1
   5,6,7,8-tetrahydrobiopterin + dioxygen + L-phenylalanine ⇌ H2O + D-erythro-7,8-dihydrobiopterin + L-tyrosine zwitterion  (intracellular)
   Genes: PputW619_3779

30. L-serine hydro-lyase (adding indole; L-tryptophan-forming), EC 4.2.1.122, 4.2.1.20
   H2O + L-tryptophan zwitterion ⇌ indole + L-serine  (intracellular)
   Genes: PputW619_0101 or PputW619_0100 or MetaCyc_GHHJ_101_MONOMER or MetaCyc_GHHJ_100_MONOMER

31. N-(5-Phospho-D-ribosyl)anthranilate:pyrophosphate phosphoribosyl-transferase, EC 2.4.2.18
   anthranilate + 5-phosphoribosyl diphosphate ⇌ diphosphate(3-) + N-(5-phosphonato-beta-D-ribosyl)anthranilate  (intracellular)
   Genes: PputW619_4782 or MetaCyc_GHHJ_4864_MONOMER or MetaCyc_GHHJ_4865_MONOMER

32. N-(5-Phospho-beta-D-ribosyl)anthranilate ketol-isomerase, EC 5.3.1.24
   N-(5-phosphonato-beta-D-ribosyl)anthranilate ⇌ 1-(2-carboxylatophenylamino)-1-deoxy-D-ribulose 5-phosphate(3-)  (intracellular)
   Genes: PputW619_1556 or MetaCyc_GHHJ_1590_MONOMER

33. 3-dehydroshikimate hydro-lyase, EC 4.2.1.118
   3-Dehydroshikimate ⇌ H2O + 3,4-dihydroxybenzoate  (intracellular)
   Genes: PputW619_3862 or MetaCyc_GHHJ_3919_MONOMER

Genes: PputW619_0100, PputW619_0101, MetaCyc_GHHJ_101_MONOMER, MetaCyc_GHHJ_100_MONOMER, PputW619_4248, PputW619_1538, PputW619_2805, MetaCyc_GHHJ_2849_MONOMER, MetaCyc_GHHJ_1566_MONOMER, PputW619_3779, PputW619_1475, PputW619_1765, PputW619_2711, MetaCyc_GHHJ_1497_MONOMER, MetaCyc_GHHJ_1808_MONOMER, MetaCyc_GHHJ_2755_MONOMER, PputW619_1438, MetaCyc_GHHJ_1459_MONOMER, PputW619_4781, MetaCyc_GHHJ_4863_MONOMER, PputW619_1556, MetaCyc_GHHJ_1590_MONOMER, PputW619_4782, MetaCyc_GHHJ_4864_MONOMER, MetaCyc_GHHJ_4865_MONOMER, PputW619_4783, PputW619_4785, MetaCyc_GHHJ_157_MONOMER, MetaCyc_GHHJ_4867_MONOMER, PputW619_1376, MetaCyc_GHHJ_1397_MONOMER, PputW619_1377, MetaCyc_GHHJ_1398_MONOMER, PputW619_0387, MetaCyc_GHHJ_388_MONOMER, PputW619_0093, PputW619_1912, PputW619_2099, PputW619_2153, PputW619_2956, MetaCyc_GHHJ_2199_MONOMER, MetaCyc_GHHJ_93_MONOMER, MetaCyc_GHHJ_1956_MONOMER, MetaCyc_GHHJ_2145_MONOMER, PputW619_1913, PputW619_4605, MetaCyc_GHHJ_1957_MONOMER, MetaCyc_GHHJ_4679_MONOMER, PputW619_0388, MetaCyc_GHHJ_389_MONOMER, PputW619_3862, MetaCyc_GHHJ_3919_MONOMER

Subsystem: Phenylalanine, tyrosine and tryptophan biosynthesis